Aminoacyl-tRNA biosynthesis - Salmonella bongori N268-08
KEGG pathway sbz00970
Organism: Salmonella bongori N268-08 (Prokaryotes > Bacteria > Enterobacteria > Salmonella)
Derived from the reference map by orthology, which does not show that the pathway is active here.
Class: Genetic Information Processing > Translation

[Reactions]
* L-Tyrosine => L-Tyrosyl-tRNA(Tyr). ATP + L-Tyrosine + tRNA(Tyr) <=> AMP + Diphosphate + L-Tyrosyl-tRNA(Tyr) (R02918, EC 6.1.1.1). Catalysed by tyrosyl-tRNA synthetase: A464_1464.
* L-Alanine => L-Alanyl-tRNA. ATP + L-Alanine + tRNA(Ala) <=> AMP + Diphosphate + L-Alanyl-tRNA (R03038, EC 6.1.1.7). Catalysed by alanyl-tRNA synthetase: A464_2847.
* L-Arginine => L-Arginyl-tRNA(Arg). ATP + L-Arginine + tRNA(Arg) <=> AMP + Diphosphate + L-Arginyl-tRNA(Arg) (R03646, EC 6.1.1.19). Catalysed by arginyl-tRNA synthetase: A464_2058.
* L-Asparagine => L-Asparaginyl-tRNA(Asn). ATP + L-Asparagine + tRNA(Asn) <=> AMP + Diphosphate + L-Asparaginyl-tRNA(Asn) (R03648, EC 6.1.1.22). Catalysed by asparaginyl-tRNA synthetase: A464_929.
* L-Cysteine => L-Cysteinyl-tRNA(Cys). ATP + L-Cysteine + tRNA(Cys) <=> AMP + Diphosphate + L-Cysteinyl-tRNA(Cys) (R03650, EC 6.1.1.16). Catalysed by cysteinyl-tRNA synthetase: A464_530.
* L-Glutamine => Glutaminyl-tRNA. ATP + L-Glutamine + tRNA(Gln) <=> AMP + Diphosphate + Glutaminyl-tRNA (R03652, EC 6.1.1.18). Catalysed by glutaminyl-tRNA synthetase: A464_645.
* Glycine => Glycyl-tRNA(Gly). ATP + Glycine + tRNA(Gly) <=> AMP + Diphosphate + Glycyl-tRNA(Gly) (R03654, EC 6.1.1.14). Catalysed by glycyl-tRNA synthetase alpha chain: A464_3736; glycyl-tRNA synthetase beta chain: A464_3735.
* L-Histidine => L-Histidyl-tRNA(His). ATP + L-Histidine + tRNA(His) <=> AMP + Diphosphate + L-Histidyl-tRNA(His) (R03655, EC 6.1.1.21). Catalysed by histidyl-tRNA synthetase: A464_2633.
* L-Isoleucine => L-Isoleucyl-tRNA(Ile). ATP + L-Isoleucine + tRNA(Ile) <=> AMP + Diphosphate + L-Isoleucyl-tRNA(Ile) (R03656, EC 6.1.1.5). Catalysed by isoleucyl-tRNA synthetase: A464_45.
* L-Leucine => L-Leucyl-tRNA. ATP + L-Leucine + tRNA(Leu) <=> AMP + Diphosphate + L-Leucyl-tRNA (R03657, EC 6.1.1.4). Catalysed by leucyl-tRNA synthetase: A464_624.
* L-Lysine => L-Lysyl-tRNA. ATP + L-Lysine + tRNA(Lys) <=> AMP + Diphosphate + L-Lysyl-tRNA (R03658, EC 6.1.1.6). Catalysed by lysyl-tRNA synthetase, class II: A464_3050.
* L-Methionine => L-Methionyl-tRNA. ATP + L-Methionine + tRNA(Met) <=> AMP + Diphosphate + L-Methionyl-tRNA (R03659, EC 6.1.1.10). Catalysed by methionyl-tRNA synthetase: A464_2279.
* L-Methionyl-tRNA + 10-Formyltetrahydrofolate <=> Tetrahydrofolate + N-Formylmethionyl-tRNA (R03940, EC 2.1.2.9). Catalysed by methionyl-tRNA formyltransferase: A464_3483.
* L-Phenylalanine => L-Phenylalanyl-tRNA(Phe). ATP + L-Phenylalanine + tRNA(Phe) <=> AMP + Diphosphate + L-Phenylalanyl-tRNA(Phe) (R03660, EC 6.1.1.20). Catalysed by phenylalanyl-tRNA synthetase alpha chain: A464_1289; phenylalanyl-tRNA synthetase beta chain: A464_1290.
* L-Proline => L-Prolyl-tRNA(Pro). ATP + L-Proline + tRNA(Pro) <=> AMP + Diphosphate + L-Prolyl-tRNA(Pro) (R03661, EC 6.1.1.15). Catalysed by prolyl-tRNA synthetase: A464_247.
* L-Serine => L-Seryl-tRNA(Ser). ATP + L-Serine + tRNA(Ser) <=> AMP + Diphosphate + L-Seryl-tRNA(Ser) (R03662, EC 6.1.1.11). Catalysed by seryl-tRNA synthetase: A464_889.
* L-Threonine => L-Threonyl-tRNA(Thr). ATP + L-Threonine + tRNA(Thr) <=> AMP + Diphosphate + L-Threonyl-tRNA(Thr) (R03663, EC 6.1.1.3). Catalysed by threonyl-tRNA synthetase: A464_1285.
* L-Tryptophan => L-Tryptophanyl-tRNA(Trp). ATP + L-Tryptophan + tRNA(Trp) <=> AMP + Diphosphate + L-Tryptophanyl-tRNA(Trp) (R03664, EC 6.1.1.2). Catalysed by tryptophanyl-tRNA synthetase: A464_3558, A464_4554.
* L-Valine => L-Valyl-tRNA(Val). ATP + L-Valine + tRNA(Val) <=> AMP + Diphosphate + L-Valyl-tRNA(Val) (R03665, EC 6.1.1.9). Catalysed by valyl-tRNA synthetase: A464_4465.
* L-Aspartate => L-Aspartyl-tRNA(Asp). tRNA(Asp) + L-Aspartate + ATP <=> L-Aspartyl-tRNA(Asp) + Diphosphate + AMP (R05577, EC 6.1.1.12). Catalysed by aspartyl-tRNA synthetase: A464_1987.
* L-Glutamate => L-Glutamyl-tRNA(Glu). tRNA(Glu) + L-Glutamate + ATP <=> L-Glutamyl-tRNA(Glu) + Diphosphate + AMP (R05578, EC 6.1.1.17). Catalysed by glutamyl-tRNA synthetase: A464_2549.
* L-Serine => L-Seryl-tRNA(Sec). ATP + L-Serine + tRNA(Sec) <=> AMP + Diphosphate + L-Seryl-tRNA(Sec) (R08218, EC 6.1.1.11). Catalysed by seryl-tRNA synthetase: A464_889.
* L-Seryl-tRNA(Sec) => L-Selenocysteinyl-tRNA(Sec). L-Seryl-tRNA(Sec) + Selenophosphoric acid <=> L-Selenocysteinyl-tRNA(Sec) + Orthophosphate (R08219, EC 2.9.1.1). Catalysed by L-seryl-tRNA(Ser) seleniumtransferase: A464_3755, A464_4435.

[Other genes on the map]
* A464_R129: tRNA-Arg [K14219]
* A464_R026: tRNA Cys [K14222]
* A464_R141: tRNA His [K14226]
* A464_R144: tRNA-Phe [K14231]
* A464_R138: tRNA-Pro [K14232]
* A464_R21: tRNA Trp [K14235]
* A464_R33: tRNA-Tyr [K14236]
* A464_R139: tRNA Sec [K14238]
